Tyrosine metabolism in Escherichia coli KTE148
Subsystem of AGORA2 Escherichia coli KTE148, a genome-scale metabolic model of Escherichia coli KTE148, version 2.01. It holds 10 reactions and 22 genes.

1. 3, 4-Dihydroxyphenylethyleneglycol:NAD+ Oxidoreductase (34DHOXPEGOX), EC 1.1.1.1
   3,4-Dihydroxymandelaldehyde + H+ + NADH <-> 3,4-Dihydroxyphenylethyleneglycol + NAD+  (cytosol)
   Genes: WK7_RS22370 or WP_001058819.1 or WK7_RS02105 or WP_000645210.1 or WK7_RS05915 or WK7_RS20800 or WK7_RS17835 or WP_000061766.1 or WP_000646085.1 or WP_000234742.1 or WK7_RS16635
   Rhea 31150; KEGG R04880; MetaNetX MNXR94833

2. Arogenate dehydrogenase (NAD+) (L_AROND), EC 1.3.1.43
   L-Arogenate + NAD+ <-> CO2 + NADH + L-tyrosine  (cytosol)
   Genes: 1169391.3.2791_10_23.peg
   MetaNetX MNXR7251

3. 2-iminoacetate synthase (2IMZS)
   S-Adenosyl-L-methionine + NADPH + L-tyrosine <-> 5-Deoxyadenosine + H+ + Iminoglycine + L-methionine + NADP+ + p-Cresol  (cytosol)
   Genes: 1169391.3.4261.peg

4. Tyrosine Transaminase (TYRTA), EC 2.6.1.1, 2.6.1.5, 2.6.1.57, 2.6.1.9
   2-Oxoglutarate + L-tyrosine <-> 3-(4-hydroxyphenyl)pyruvate + L-glutamate  (cytosol)
   Genes: 1169391.3.2246_20.peg or 1169391.3.4337_16.peg or 1169391.3.942_16_21.peg or 1169391.3.942_16_21.peg
   KEGG R00734; MetaNetX MNXR105000

5. 4-Hydroxyphenylpyruvate:Oxygen Oxidoreductase (34HPPOR), EC 1.13.11.27
   3-(4-hydroxyphenyl)pyruvate + O2 -> CO2 + homogentisate  (cytosol)
   Genes: WK7_RS02405 or WK7_RS02405
   Rhea 16192; KEGG R02521; MetaNetX MNXR94843

6. 4-Hydroxyphenylpyruvate:oxygen oxidoreductase (decarboxylating) (34HPPORdc)
   2 3-(4-hydroxyphenyl)pyruvate + O2 -> 2 4-hydroxyphenylacetate + 2 CO2  (cytosol)
   Genes: WP_000815373.1

7. 3-Maleylpyruvate cis-trans-isomerase (MPTI)
   Maleylpyruvate <-> 3-Fumarylpyruvate  (cytosol)
   Genes: WP_000861334.1

8. prephenate dehydrogenase (PPND), EC 1.3.1.12
   NAD+ + Prephenate -> 3-(4-hydroxyphenyl)pyruvate + CO2 + NADH  (cytosol)
   Genes: 1169391.3.2791_10_23.peg
   MetaNetX MNXR4402

9. PrephenateNADP+ oxidoreductase(decarboxylating) (PPND2), EC 1.3.1.13
   NADP+ + Prephenate -> 3-(4-hydroxyphenyl)pyruvate + CO2 + NADPH  (cytosol)
   Genes: WK7_RS10860
   MetaNetX MNXR4403

10. ATP:[protein]-L-tyrosine O-phosphotransferase (receptor-type) (PTPT)
   ATP + H+ + Protein tyrosine <-> Protein Tyrosine Phosphate + ADP  (cytosol)
   Genes: WP_000105776.1 or WP_000236931.1

Genes: 1169391.3.4261.peg, WK7_RS22370, WP_001058819.1, WK7_RS02105, WP_000645210.1, WK7_RS05915, WK7_RS20800, WK7_RS17835, WP_000061766.1, WP_000646085.1, WP_000234742.1, WK7_RS16635, WK7_RS02405, WP_000815373.1, 1169391.3.2791_10_23.peg, WP_000861334.1, WK7_RS10860, WP_000105776.1, WP_000236931.1, 1169391.3.2246_20.peg, 1169391.3.4337_16.peg, 1169391.3.942_16_21.peg